Fatty acid biosynthesis in Hydrogenobaculum sp. SN
Subsystem of Path2Models BMID000000140431, a genome-scale metabolic model of Hydrogenobaculum sp. SN. It holds 43 reactions and 11 genes.
The model assigns no subsystems; reactions are grouped by the KEGG pathway of their KEGG reaction, so a group may be only a fragment of its pathway. Arrows are two-way because the pipeline did not curate directions.

1. R07765 (MNXR1839_i), EC 1.3.1.93
   H(+) + NADH(2-) + (2E)-Octadecenoyl-[acp] <-> Octadecanoyl-[acyl-carrier protein] + NAD(+)  (intracellular)
   Genes: HydSN_1609

2. Hexadecanoyl-[acyl-carrier protein]:malonyl-CoA C-acyltransferase(decarboxylating, oxoacyl- and enoyl-reducing) (MNXR1835_i), EC 1.3.1.9, 2.3.1.86
   H(+) + NADH(2-) + trans-Hexadec-2-enoyl-[acp] <-> NAD(+) + palmitoyl-[acyl-carrier protein]  (intracellular)
   Genes: HydSN_1609

3. R07762 (MNXR36453_i), EC 2.3.1.179, 2.3.1.199, 2.3.1.41
   CO(2) + 3-Oxostearoyl-[acp] + holo-[acyl-carrier protein] <-> carboxyacetyl-[acyl-carrier protein] + palmitoyl-[acyl-carrier protein]  (intracellular)
   Genes: HydSN_0510

4. Hexadecanoyl-[acyl-carrier protein:malonyl-CoA C-acyltransferase(decarboxylating, oxoacyl- and enoyl-reducing and thioester-hydrolysing) (MNXR1836_i), EC 1.3.1.10, 2.3.1.85
   H(+) + trans-Hexadec-2-enoyl-[acp] + NADPH <-> NADP(+) + palmitoyl-[acyl-carrier protein]  (intracellular)
   Genes: HydSN_1609

5. R07763 (MNXR192_i), EC 1.1.1.100
   H(+) + 3-Oxostearoyl-[acp] + NADPH <-> 3-Hydroxyoctadecanoyl-[acp] + NADP(+)  (intracellular)
   Genes: HydSN_0508

6. R07764 (MNXR148_i), EC 4.2.1.134
   H2O + (2E)-Octadecenoyl-[acp] <-> 3-Hydroxyoctadecanoyl-[acp]  (intracellular)
   Genes: HydSN_0950

7. (3R)-3-Hydroxypalmitoyl-[acyl-carrier-protein]:NADP+ oxidoreductase (MNXR190_i), EC 1.1.1.100, 2.3.1.85, 2.3.1.86
   H(+) + 3-oxopalmitoyl-[acyl-carrier protein] + NADPH <-> (3R)-3-Hydroxypalmitoyl-[acyl-carrier protein] + NADP(+)  (intracellular)
   Genes: HydSN_0508

8. (3R)-3-Hydroxypalmitoyl-[acyl-carrier-protein] hydro-lyase (MNXR146_i), EC 2.3.1.85, 2.3.1.86, 4.2.1.59, 4.2.1.61
   H2O + trans-Hexadec-2-enoyl-[acp] <-> (3R)-3-Hydroxypalmitoyl-[acyl-carrier protein]  (intracellular)
   Genes: HydSN_0950

9. (3R)-3-Hydroxytetradecanoyl-[acyl-carrier-protein]:NADP+ oxidoreductase (MNXR188_i), EC 1.1.1.100, 2.3.1.85, 2.3.1.86
   H(+) + 3-Oxotetradecanoyl-[acp] + NADPH <-> (3R)-3-Hydroxytetradecanoyl-[acyl-carrier protein] + NADP(+)  (intracellular)
   Genes: HydSN_0508

10. (3R)-3-Hydroxypalmitoyl-[acyl-carrier-protein] hydro-lyase (MNXR144_i), EC 2.3.1.85, 2.3.1.86, 4.2.1.59, 4.2.1.61
   H2O + trans-Tetradec-2-enoyl-[acp] <-> (3R)-3-Hydroxytetradecanoyl-[acyl-carrier protein]  (intracellular)
   Genes: HydSN_0950

11. (3R)-3-Hydroxydodecanoyl-[acyl-carrier-protein]:NADP+ oxidoreductase (MNXR186_i), EC 1.1.1.100, 2.3.1.85, 2.3.1.86
   H(+) + 3-Oxododecanoyl-[acp] + NADPH <-> (R)-3-Hydroxydodecanoyl-[acp] + NADP(+)  (intracellular)
   Genes: HydSN_0508

12. (3R)-3-Hydroxybutanoyl-[acyl-carrier-protein] hydro-lyase (MNXR142_i), EC 2.3.1.85, 2.3.1.86, 4.2.1.58, 4.2.1.59, 4.2.1.60, 4.2.1.61
   H2O + trans-Dodec-2-enoyl-[acp] <-> (R)-3-Hydroxydodecanoyl-[acp]  (intracellular)
   Genes: HydSN_0950

13. (3R)-3-Hydroxydecanoyl-[acyl-carrier-protein]:NADP+ oxidoreductase (MNXR185_i), EC 1.1.1.100, 2.3.1.85, 2.3.1.86
   H(+) + 3-Oxodecanoyl-[acp] + NADPH <-> (3R)-3-Hydroxydecanoyl-[acyl-carrier protein] + NADP(+)  (intracellular)
   Genes: HydSN_0508

14. (3R)-3-Hydroxybutanoyl-[acyl-carrier-protein] hydro-lyase (MNXR141_i), EC 2.3.1.85, 2.3.1.86, 4.2.1.58, 4.2.1.59, 4.2.1.60, 4.2.1.61
   H2O + trans-Dec-2-enoyl-[acp] <-> (3R)-3-Hydroxydecanoyl-[acyl-carrier protein]  (intracellular)
   Genes: HydSN_0950

15. (3R)-3-Hydroxyoctanoyl-[acyl-carrier-protein]:NADP+ oxidoreductase (MNXR196_i), EC 1.1.1.100, 2.3.1.85, 2.3.1.86
   H(+) + 3-Oxooctanoyl-[acp] + NADPH <-> (3R)-3-Hydroxyoctanoyl-[acyl-carrier protein] + NADP(+)  (intracellular)
   Genes: HydSN_0508

16. (3R)-3-Hydroxybutanoyl-[acyl-carrier-protein] hydro-lyase (MNXR152_i), EC 2.3.1.85, 2.3.1.86, 4.2.1.58, 4.2.1.59, 4.2.1.61
   H2O + trans-Oct-2-enoyl-[acp] <-> (3R)-3-Hydroxyoctanoyl-[acyl-carrier protein]  (intracellular)
   Genes: HydSN_0950

17. (3R)-3-Hydroxyhexanoyl-[acyl-carrier-protein]:NADP+ oxidoreductase (MNXR195_i), EC 1.1.1.100, 2.3.1.85, 2.3.1.86
   H(+) + 3-Oxohexanoyl-[acp] + NADPH <-> (R)-3-Hydroxyhexanoyl-[acp] + NADP(+)  (intracellular)
   Genes: HydSN_0508

18. (3R)-3-Hydroxybutanoyl-[acyl-carrier-protein] hydro-lyase (MNXR151_i), EC 2.3.1.85, 2.3.1.86, 4.2.1.58, 4.2.1.59
   H2O + trans-Hex-2-enoyl-[acp] <-> (R)-3-Hydroxyhexanoyl-[acp]  (intracellular)
   Genes: HydSN_0950

19. (3R)-3-Hydroxybutanoyl-[acyl-carrier protein]:NADP+ oxidoreductase (MNXR15709_i), EC 1.1.1.100, 2.3.1.85, 2.3.1.86
   H(+) + acetoacetyl-[acyl-carrier protein] + NADPH <-> NADP(+) + (3R)-3-Hydroxybutanoyl-[acyl-carrier protein]  (intracellular)
   Genes: HydSN_0508

20. (3R)-3-Hydroxybutanoyl-[acyl-carrier-protein] hydro-lyase (MNXR7646_i), EC 4.2.1.58, 4.2.1.59
   H2O + But-2-enoyl-[acyl-carrier protein] <-> (3R)-3-Hydroxybutanoyl-[acyl-carrier protein]  (intracellular)
   Genes: HydSN_0950

21. Tetradecanoyl-[acyl-carrier protein]:malonyl-CoA C-acyltransferase(decarboxylating, oxoacyl- and enoyl-reducing and thioester-hydrolysing) (MNXR1832_i), EC 1.3.1.10, 2.3.1.85
   H(+) + trans-Tetradec-2-enoyl-[acp] + NADPH <-> NADP(+) + myristoyl-[acyl-carrier protein]  (intracellular)
   Genes: HydSN_1609

22. Tetradecanoyl-[acyl-carrier protein]:malonyl-[acyl-carrier-protein] C-acyltransferase (decarboxylating) (MNXR36129_i), EC 2.3.1.179, 2.3.1.180, 2.3.1.41, 2.3.1.85, 2.3.1.86
   CO(2) + 3-oxopalmitoyl-[acyl-carrier protein] + holo-[acyl-carrier protein] <-> carboxyacetyl-[acyl-carrier protein] + myristoyl-[acyl-carrier protein]  (intracellular)
   Genes: HydSN_0510

23. Acyl-[acyl-carrier-protein]:malonyl-[acyl-carrier-protein] C-acyltransferase (decarboxylating) (MNXR36022_i), EC 2.3.1.179, 2.3.1.180, 2.3.1.41, 2.3.1.85, 2.3.1.86
   acetyl-[acyl-carrier protein] + carboxyacetyl-[acyl-carrier protein] <-> acetoacetyl-[acyl-carrier protein] + CO(2) + holo-[acyl-carrier protein]  (intracellular)
   Genes: HydSN_0243 or HydSN_0510

24. acetyl-CoA:[acyl-carrier-protein] S-acetyltransferase (MNXR35617_i), EC 2.3.1.179, 2.3.1.180, 2.3.1.38, 2.3.1.41, 2.3.1.85, 2.3.1.86
   CoA + acetyl-[acyl-carrier protein] <-> acetyl-CoA(4-) + holo-[acyl-carrier protein]  (intracellular)
   Genes: HydSN_0243

25. dodecanoyl-[acyl-carrier-protein]:malonyl-[acyl-carrier-protein] C-acyltransferase (decarboxylating) (MNXR54913_i), EC 2.3.1.179, 2.3.1.180, 2.3.1.41, 2.3.1.85, 2.3.1.86
   CO(2) + 3-Oxotetradecanoyl-[acp] + holo-[acyl-carrier protein] <-> carboxyacetyl-[acyl-carrier protein] + a dodecanoyl-[acp]  (intracellular)
   Genes: HydSN_0510

26. Dodecanoyl-[acyl-carrier protein]:malonyl-CoA C-acyltransferase(decarboxylating, oxoacyl- and enoyl-reducing) (MNXR55308_i), EC 1.3.1.9, 2.3.1.86
   H(+) + NADH(2-) + trans-Dodec-2-enoyl-[acp] <-> a dodecanoyl-[acp] + NAD(+)  (intracellular)
   Genes: HydSN_1609

27. Dodecanoyl-[acyl-carrier protein]: malonyl-CoA C-acyltransferase(decarboxylating, oxoacyl- and enoyl-reducing and thioester-hydrolysing) (MNXR55309_i), EC 1.3.1.10, 2.3.1.85
   H(+) + trans-Dodec-2-enoyl-[acp] + NADPH <-> NADP(+) + a dodecanoyl-[acp]  (intracellular)
   Genes: HydSN_1609

28. Decanoyl-[acyl-carrier protein]:malonyl-CoA C-acyltransferase(decarboxylating, oxoacyl- and enoyl-reducing and thioester-hydrolysing) (MNXR1826_i), EC 1.3.1.10, 2.3.1.85
   H(+) + trans-Dec-2-enoyl-[acp] + NADPH <-> decanoyl-[acyl-carrier protein] + NADP(+)  (intracellular)
   Genes: HydSN_1609

29. Decanoyl-[acyl-carrier protein]:malonyl-[acyl-carrier-protein] C-acyltransferase (decarboxylating) (MNXR36128_i), EC 2.3.1.179, 2.3.1.180, 2.3.1.41, 2.3.1.85, 2.3.1.86
   CO(2) + 3-Oxododecanoyl-[acp] + holo-[acyl-carrier protein] <-> decanoyl-[acyl-carrier protein] + carboxyacetyl-[acyl-carrier protein]  (intracellular)
   Genes: HydSN_0510

30. Decanoyl-[acyl-carrier protein]:malonyl-CoA C-acyltransferase(decarboxylating, oxoacyl- and enoyl-reducing) (MNXR1825_i), EC 1.3.1.9, 2.3.1.86
   H(+) + NADH(2-) + trans-Dec-2-enoyl-[acp] <-> decanoyl-[acyl-carrier protein] + NAD(+)  (intracellular)
   Genes: HydSN_1609

31. Tetradecanoyl-[acyl-carrier protein]:malonyl-CoA C-acyltransferase(decarboxylating, oxoacyl- and enoyl-reducing) (MNXR1831_i), EC 1.3.1.9, 2.3.1.86
   H(+) + NADH(2-) + trans-Tetradec-2-enoyl-[acp] <-> myristoyl-[acyl-carrier protein] + NAD(+)  (intracellular)
   Genes: HydSN_1609

32. Octanoyl-[acyl-carrier protein]:malonyl-CoA C-acyltransferase(decarboxylating, oxoacyl- and enoyl-reducing) (MNXR1847_i), EC 1.3.1.9, 2.3.1.86
   H(+) + NADH(2-) + trans-Oct-2-enoyl-[acp] <-> NAD(+) + octanoyl-[acyl-carrier protein]  (intracellular)
   Genes: HydSN_1609

33. Hexanoyl-[acyl-carrier protein]:malonyl-CoA C-acyltransferase(decarboxylating, oxoacyl- and enoyl-reducing) (MNXR1845_i), EC 1.3.1.9, 2.3.1.86
   H(+) + NADH(2-) + trans-Hex-2-enoyl-[acp] <-> Hexanoyl-[acp] + NAD(+)  (intracellular)
   Genes: HydSN_1609

34. hexanoyl-[acyl-carrier protein]:malonyl-[acyl-carrier-protein] C-acyltransferase (decarboxylating) (MNXR36126_i), EC 2.3.1.179, 2.3.1.180, 2.3.1.41, 2.3.1.85, 2.3.1.86
   CO(2) + 3-Oxooctanoyl-[acp] + holo-[acyl-carrier protein] <-> carboxyacetyl-[acyl-carrier protein] + Hexanoyl-[acp]  (intracellular)
   Genes: HydSN_0510

35. Hexanoyl-[acyl-carrier protein]:oxoacyl- and enoyl-reducing and thioester-hydrolysing) (MNXR1846_i), EC 1.3.1.10, 2.3.1.85
   H(+) + trans-Hex-2-enoyl-[acp] + NADPH <-> Hexanoyl-[acp] + NADP(+)  (intracellular)
   Genes: HydSN_1609

36. Octanoyl-[acyl-carrier protein]:malonyl-CoA C-acyltransferase(decarboxylating, oxoacyl- and enoyl-reducing and thioester-hydrolysing) (MNXR1848_i), EC 1.3.1.10, 2.3.1.85
   H(+) + trans-Oct-2-enoyl-[acp] + NADPH <-> NADP(+) + octanoyl-[acyl-carrier protein]  (intracellular)
   Genes: HydSN_1609

37. Butyryl-[acyl-carrier protein]:malonyl-CoA C-acyltransferase(decarboxylating, oxoacyl- and enoyl-reducing and thioester-hydrolysing) (MNXR1844_i), EC 1.3.1.10
   H(+) + But-2-enoyl-[acyl-carrier protein] + NADPH <-> Butyryl-[acp] + NADP(+)  (intracellular)
   Genes: HydSN_1609

38. butyryl-[acyl-carrier protein]:malonyl-[acyl-carrier-protein] C-acyltransferase (decarboxylating) (MNXR36125_i), EC 2.3.1.179, 2.3.1.180, 2.3.1.41, 2.3.1.85, 2.3.1.86
   CO(2) + 3-Oxohexanoyl-[acp] + holo-[acyl-carrier protein] <-> carboxyacetyl-[acyl-carrier protein] + Butyryl-[acp]  (intracellular)
   Genes: HydSN_0510

39. Butyryl-[acyl-carrier protein]:malonyl-CoA C-acyltransferase(decarboxylating, oxoacyl- and enoyl-reducing) (MNXR1843_i), EC 1.3.1.9, 2.3.1.86
   H(+) + NADH(2-) + But-2-enoyl-[acyl-carrier protein] <-> Butyryl-[acp] + NAD(+)  (intracellular)
   Genes: HydSN_1609

40. Octanoyl-[acyl-carrier protein]:malonyl-[acyl-carrier-protein] C-acyltransferase (decarboxylating) (MNXR36127_i), EC 2.3.1.179, 2.3.1.180, 2.3.1.41, 2.3.1.85, 2.3.1.86
   CO(2) + 3-Oxodecanoyl-[acp] + holo-[acyl-carrier protein] <-> carboxyacetyl-[acyl-carrier protein] + octanoyl-[acyl-carrier protein]  (intracellular)
   Genes: HydSN_0510

41. Malonyl-CoA:[acyl-carrier-protein] S-malonyltransferase (MNXR35619_i), EC 2.3.1.0, 2.3.1.39, 2.3.1.85, 2.3.1.86
   CoA + carboxyacetyl-[acyl-carrier protein] <-> malonyl-CoA(5-) + holo-[acyl-carrier protein]  (intracellular)
   Genes: HydSN_0752

42. Acetyl-CoA:carbon-dioxide ligase (ADP-forming) (MNXR358_i), EC 6.4.1.2
   H(+) + malonyl-CoA(5-) + ADP + phosphate <-> acetyl-CoA(4-) + ATP + bicarbonate  (intracellular)
   Genes: HydSN_0348 or HydSN_0842 or HydSN_1048 or HydSN_1397

43. Palmitate:CoA ligase (AMP-forming) (MNXR2003_i), EC 6.2.1.12, 6.2.1.3
   diphosphate(3-) + AMP + palmitoyl-CoA <-> palmitate + CoA + ATP  (intracellular)
   Genes: HydSN_0798